One subsystem of AGORA2 Salmonella enterica subsp enterica serovar Mbandaka str 2009K 0807, a genome-scale metabolic model of Salmonella enterica subsp enterica serovar Mbandaka str 2009K 0807, version 2.01: 23 reactions and 25 genes.

1. Amylomaltase (maltotriose), EC 2.4.1.25
   Maltose + maltotriose => D-glucose + Maltotetraose  (cytosol)
   Genes: SEEM1958_RS01715

2. beta-glucosidase (methyl-alpha-D-glucoside), EC 3.2.1.21
   H2O + alpha-Methyl-D-glucoside <=> D-glucose + methanol  (cytosol)
   Genes: SEEM1958_RS00345 or WP_000871556.1

3. beta-glucosidase, EC 3.2.1.21
   H2O + beta-Methylglucoside <=> D-glucose + methanol  (cytosol)
   Genes: SEEM1958_RS00345 or WP_000871556.1

4. Sucrose:sucrose 1F-beta-D-fructosyltransferase
   2 Sucrose <=> 1F-beta-D-Fructosylsucrose + D-glucose  (cytosol)
   Genes: WP_000191404.1 or SEEM1958_RS15370

5. Amylomaltase (maltotetraose), EC 2.4.1.25
   Maltose + Maltotetraose => D-glucose + maltopentaose  (cytosol)
   Genes: SEEM1958_RS01715

6. Amylomaltase (maltopentaose), EC 2.4.1.25
   Maltose + maltopentaose => D-glucose + Maltohexaose  (cytosol)
   Genes: SEEM1958_RS01715

7. Amylomaltase (maltohexaose), EC 2.4.1.25
   Maltose + Maltohexaose => D-glucose + maltoheptaose  (cytosol)
   Genes: SEEM1958_RS01715

8. Maltodextrin phosphorylase (maltoheptaose), EC 2.4.1.1
   maltoheptaose + phosphate <=> D-Glucose 1-phosphate + Maltohexaose  (cytosol)
   Genes: SEEM1958_RS01710 or WP_023219545.1

9. 3 phospho D glyceroyl phosphate alpha D glucose 1 phosphate 6 phosphotransferase
   3-Phospho-D-glyceroyl phosphate + D-Glucose 1-phosphate <=> 3-Phospho-D-glycerate + Alpha-D-Glucose 1,6-bisphosphate  (cytosol)
   Genes: SEEM1958_RS23530

10. Maltodextrin phosphorylase (maltopentaose), EC 2.4.1.1
   maltopentaose + phosphate <=> D-Glucose 1-phosphate + Maltotetraose  (cytosol)
   Genes: WP_023219545.1 or SEEM1958_RS01710

11. Maltodextrin phosphorylase (maltohexaose), EC 2.4.1.1
   Maltohexaose + phosphate <=> D-Glucose 1-phosphate + maltopentaose  (cytosol)
   Genes: SEEM1958_RS01710 or WP_023219545.1

12. 1,4-beta-D-Glucan glucohydrolase, EC 3.2.1.21
   cellobiose + H2O => 2 D-glucose  (cytosol)
   Genes: SEEM1958_RS00345 or WP_000871556.1

13. beta-glucoside kinase, cellobiose kinase
   ATP + cellobiose => 6-Phospho-beta-D-glucosyl-(1,4)-D-glucose + ADP + H+  (cytosol)
   Genes: SEEM1958_RS14560 or WP_076031793.1

14. glycogen synthase (ADPGlc), EC 2.4.1.21
   ADP alpha-D-glucoside(2-) => ADP + Glycogen + H+  (cytosol)
   Genes: SEEM1958_RS01640

15. glycogen phosphorylase
   Glycogen + phosphate => D-Glucose 1-phosphate  (cytosol)
   Genes: (SEEM1958_RS01710 or WP_023219545.1) or (WP_000993424.1 or SEEM1958_RS01645)

16. Alpha-Glucosidase, EC 3.2.1.20
   H2O + Maltose => 2 D-glucose  (cytosol)
   Genes: WP_023217873.1 or SEEM1958_RS18210

17. maltose-6-phosphate hydrolase, EC 3.2.1.122
   H2O + Maltose 6-phosphate => D-Glucose 6-phosphate + D-glucose  (cytosol)

18. alpha,alpha-trehalose-phosphate synthase (UDP-forming), EC 2.4.1.15
   D-Glucose 6-phosphate + UDPglucose => H+ + alpha,alpha-Trehalose 6-phosphate + UDP  (cytosol)
   Genes: SEEM1958_RS10545

19. trehalose-6-phosphate hydrolase, EC 3.2.1.93
   H2O + alpha,alpha-Trehalose 6-phosphate => D-Glucose 6-phosphate + D-glucose  (cytosol)
   Genes: SEEM1958_RS21165

20. trehalose-phosphatase, EC 3.1.3.12
   H2O + alpha,alpha-Trehalose 6-phosphate => phosphate + Trehalose  (cytosol)
   Genes: SEEM1958_RS10540

21. Alpha, Alpha-Trehalase, EC 3.2.1.28
   H2O + Trehalose => 2 D-glucose  (cytosol)
   Genes: (WP_023219179.1 or SEEM1958_RS11250 or WP_000934257.1) or SEEM1958_RS01270

22. maltose O-acetyltransferase, EC 2.3.1.79
   Acetyl-CoA + Maltose <=> Acetyl-maltose + CoA  (cytosol)
   Genes: SEEM1958_RS17835 or WP_001278793.1

23. UDPglucose Pyrophosphohydrolase, EC 3.6.1.45, 3.6.1.8, 3.6.1.9
   H2O + UDPglucose => D-Glucose 1-phosphate + 2 H+ + UMP  (cytosol)
   Genes: SEEM1958_RS17710

Genes: SEEM1958_RS01715, SEEM1958_RS00345, WP_000871556.1, SEEM1958_RS14560, WP_076031793.1, SEEM1958_RS23530, SEEM1958_RS01710, WP_023219545.1, WP_000993424.1, SEEM1958_RS01645, SEEM1958_RS01640, WP_023217873.1, SEEM1958_RS18210, SEEM1958_RS17835, WP_001278793.1, WP_000191404.1, SEEM1958_RS15370, SEEM1958_RS21165, SEEM1958_RS10540, SEEM1958_RS10545, WP_023219179.1, SEEM1958_RS11250, WP_000934257.1, SEEM1958_RS01270, SEEM1958_RS17710

Subsystem: Starch and sucrose metabolism